# Biosynthesis of nucleotide sugars - Pseudomonas sp. Stari2
KEGG pathway psdt01250
Organism: Pseudomonas sp. Stari2 (Prokaryotes > Bacteria > other Gammaproteobacteria > Pseudomonas)
The steps and any description are KEGG's general ones. This genome's genes are matched to them by orthology.
Only part of this genome's gene assignments is listed here.
Class: Pathway map

UDP-MurNAc biosynthesis, Fru-6P => UDP-MurNAc (module M00995, complete in this genome)
Step 1: D-Fructose 6-phosphate => D-Glucosamine 6-phosphate. L-Glutamine + D-Fructose 6-phosphate <=> L-Glutamate + D-Glucosamine 6-phosphate (R00768, EC 2.6.1.16). Catalysed by glutamine---fructose-6-phosphate transaminase (isomerizing): glmS (NH234_00865), NH234_06045.
Step 2: D-Glucosamine 6-phosphate => alpha-D-Glucosamine 1-phosphate. alpha-D-Glucosamine 1-phosphate <=> D-Glucosamine 6-phosphate (R02060, EC 5.4.2.10). Catalysed by phosphoglucosamine mutase: glmM (NH234_04800).
Step 3: alpha-D-Glucosamine 1-phosphate => N-Acetyl-alpha-D-glucosamine 1-phosphate. Acetyl-CoA + alpha-D-Glucosamine 1-phosphate <=> CoA + N-Acetyl-alpha-D-glucosamine 1-phosphate (R05332, EC 2.3.1.157). Catalysed by bifunctional UDP-N-acetylglucosamine pyrophosphorylase / glucosamine-1-phosphate N-acetyltransferase: glmU (NH234_00875).
Step 4: N-Acetyl-alpha-D-glucosamine 1-phosphate => UDP-N-acetyl-alpha-D-glucosamine. UTP + N-Acetyl-alpha-D-glucosamine 1-phosphate <=> Diphosphate + UDP-N-acetyl-alpha-D-glucosamine (R00416, EC 2.7.7.23). Catalysed by bifunctional UDP-N-acetylglucosamine pyrophosphorylase / glucosamine-1-phosphate N-acetyltransferase: glmU.
Step 5: UDP-N-acetyl-alpha-D-glucosamine => UDP-N-acetyl-3-(1-carboxyvinyl)-D-glucosamine. Phosphoenolpyruvate + UDP-N-acetyl-alpha-D-glucosamine <=> UDP-N-acetyl-3-(1-carboxyvinyl)-D-glucosamine + Orthophosphate (R00660, EC 2.5.1.7). Catalysed by UDP-N-acetylglucosamine 1-carboxyvinyltransferase: murA (NH234_05385).
Step 6: UDP-N-acetyl-3-(1-carboxyvinyl)-D-glucosamine => UDP-N-acetylmuramate. UDP-N-acetylmuramate + NAD+ <=> UDP-N-acetyl-3-(1-carboxyvinyl)-D-glucosamine + NADH + H+ (R03191, EC 1.3.1.98). Catalysed by UDP-N-acetylmuramate dehydrogenase: murB (NH234_22075). Alternatively: UDP-N-acetylmuramate + NADP+ <=> UDP-N-acetyl-3-(1-carboxyvinyl)-D-glucosamine + NADPH + H+ (R03192, EC 1.3.1.98). Catalysed by UDP-N-acetylmuramate dehydrogenase: murB.

UDP-Glc biosynthesis, Glc => UDP-Glc (module M00549, complete in this genome)
Step 1: alpha-D-Glucose => alpha-D-Glucose 6-phosphate. ATP + alpha-D-Glucose <=> ADP + alpha-D-Glucose 6-phosphate (R01786, EC 2.7.1.2). Catalysed by glucokinase: NH234_23100.
Step 2: alpha-D-Glucose 6-phosphate => D-Glucose 1-phosphate. D-Glucose 1-phosphate <=> alpha-D-Glucose 6-phosphate (R00959, EC 5.4.2.2). Catalysed by phosphoglucomutase: pgm (NH234_15590); phosphomannomutase / phosphoglucomutase: NH234_21565.
Step 3: D-Glucose 1-phosphate => UDP-glucose. UTP + D-Glucose 1-phosphate <=> Diphosphate + UDP-glucose (R00289, EC 2.7.7.9). Catalysed by UTP--glucose-1-phosphate uridylyltransferase: galU (NH234_14395), galU (NH234_20300).

dTDP-L-Rha biosynthesis, Glc-1P => dTDP-L-Rha (module M00793, complete in this genome)
Step 1: D-Glucose 1-phosphate => dTDP-glucose. dTTP + D-Glucose 1-phosphate <=> Diphosphate + dTDP-glucose (R02328, EC 2.7.7.24). Catalysed by glucose-1-phosphate thymidylyltransferase: rfbA (NH234_04445), rfbA (NH234_21575).
Step 2: dTDP-glucose => dTDP-4-oxo-6-deoxy-D-glucose. dTDP-glucose <=> dTDP-4-oxo-6-deoxy-D-glucose + H2O (R06513, EC 4.2.1.46). Catalysed by dTDP-glucose 4,6-dehydratase: rfbB (NH234_04440), rfbB (NH234_21585).
Step 3: dTDP-4-oxo-6-deoxy-D-glucose <=> dTDP-4-dehydro-beta-L-rhamnose (R06514, EC 5.1.3.13). Catalysed by dTDP-4-dehydrorhamnose 3,5-epimerase: rfbC (NH234_02360), rfbC (NH234_08900).
Step 4: dTDP-4-dehydro-beta-L-rhamnose => dTDP-L-rhamnose. Reaction R02777.

GDP-Man biosynthesis, Fru-6P => GDP-Man (module M01000, complete in this genome)
Step 1: D-Fructose 6-phosphate <=> D-Mannose 6-phosphate. D-Mannose 6-phosphate <=> D-Fructose 6-phosphate (R00772, EC 5.3.1.8). Catalysed by mannose-1-phosphate guanylyltransferase / mannose-6-phosphate isomerase: NH234_05775, NH234_21570.
Step 2: D-Mannose 6-phosphate <=> D-Mannose 1-phosphate (R01818, EC 5.4.2.8). Catalysed by phosphomannomutase / phosphoglucomutase: NH234_21565.
Step 3: D-Mannose 1-phosphate => GDP-mannose. GTP + D-Mannose 1-phosphate <=> Diphosphate + GDP-mannose (R00885, EC 2.7.7.13). Catalysed by mannose-1-phosphate guanylyltransferase / mannose-6-phosphate isomerase: NH234_05775, NH234_21570.

GDP-6-deoxy-Tal biosynthesis, GDP-Man => GDP-6-deoxy-Tal (module M01019, complete in this genome)
Step 1: GDP-mannose => GDP-4-dehydro-6-deoxy-D-mannose. GDP-mannose <=> GDP-4-dehydro-6-deoxy-D-mannose + H2O (R00888, EC 4.2.1.47). Catalysed by GDPmannose 4,6-dehydratase: gmd (NH234_21510).
Step 2: GDP-4-dehydro-6-deoxy-D-mannose => GDP-6-deoxy-D-talose. GDP-6-deoxy-D-talose + NAD+ <=> GDP-4-dehydro-6-deoxy-D-mannose + NADH + H+ (R03396, EC 1.1.1.135). Catalysed by GDP-6-deoxy-D-talose 4-dehydrogenase: NH234_21505. Alternatively: GDP-6-deoxy-D-talose + NADP+ <=> GDP-4-dehydro-6-deoxy-D-mannose + NADPH + H+ (R03398, EC 1.1.1.135). Catalysed by GDP-6-deoxy-D-talose 4-dehydrogenase: NH234_21505.

CMP-KDO biosynthesis, ribulose-5P => CMP-KDO (module M00063, complete in this genome)
Step 1: D-Ribulose 5-phosphate => D-Arabinose 5-phosphate. Reaction R01530.
Step 2: D-Arabinose 5-phosphate => 3-Deoxy-D-manno-octulosonate 8-phosphate. 3-Deoxy-D-manno-octulosonate 8-phosphate + Orthophosphate <=> Phosphoenolpyruvate + D-Arabinose 5-phosphate + H2O (R03254, EC 2.5.1.55). Catalysed by 2-dehydro-3-deoxyphosphooctonate aldolase (KDO 8-P synthase): kdsA (NH234_06615).
Step 3: 3-Deoxy-D-manno-octulosonate 8-phosphate => 3-Deoxy-D-manno-octulosonate. Reaction R03350.
Step 4: 3-Deoxy-D-manno-octulosonate => CMP-3-deoxy-D-manno-octulosonate. CTP + 3-Deoxy-D-manno-octulosonate <=> Diphosphate + CMP-3-deoxy-D-manno-octulosonate (R03351, EC 2.7.7.38). Catalysed by 3-deoxy-manno-octulosonate cytidylyltransferase (CMP-KDO synthetase): kdsB (NH234_22085).

UDP-GlcA/GalA biosynthesis, UDP-Glc => UDP-GlcA => UDP-GalA (module M00999, complete in this genome)
Step 1: UDP-glucose => UDP-glucuronate. UDP-glucose + H2O + 2 NAD+ <=> UDP-glucuronate + 2 NADH + 2 H+ (R00286, EC 1.1.1.22). Catalysed by UDPglucose 6-dehydrogenase: NH234_11905, NH234_14765.
Step 2: UDP-glucuronate <=> UDP-D-galacturonate (R01385, EC 5.1.3.6). Catalysed by UDP-glucuronate 4-epimerase: NH234_11900.

ADP-LDmanHep biosynthesis, sedoheptulose-7P => ADP-LDmanHep (module M00064, partly present)
Step 1: Sedoheptulose 7-phosphate => D-glycero-beta-D-manno-Heptose 7-phosphate. Reaction R05645.
Step 2: D-glycero-beta-D-manno-Heptose 7-phosphate => D-glycero-beta-D-manno-Heptose 1,7-bisphosphate. ATP + D-glycero-beta-D-manno-Heptose 7-phosphate <=> ADP + D-glycero-beta-D-manno-Heptose 1,7-bisphosphate (R05646, EC 2.7.1.167). Catalysed by D-beta-D-heptose 7-phosphate kinase / D-beta-D-heptose 1-phosphate adenosyltransferase: hldE (NH234_03335).
Step 3: D-glycero-beta-D-manno-Heptose 1,7-bisphosphate => D-glycero-beta-D-manno-Heptose 1-phosphate. D-glycero-beta-D-manno-Heptose 1,7-bisphosphate + H2O <=> D-glycero-beta-D-manno-Heptose 1-phosphate + Orthophosphate (R05647, EC 3.1.3.82). Catalysed by D-glycero-D-manno-heptose 1,7-bisphosphate phosphatase: gmhB (NH234_01005).
Step 4: D-glycero-beta-D-manno-Heptose 1-phosphate => ADP-D-glycero-beta-D-manno-heptose. ATP + D-glycero-beta-D-manno-Heptose 1-phosphate <=> Diphosphate + ADP-D-glycero-beta-D-manno-heptose (R05644, EC 2.7.7.70). Catalysed by D-beta-D-heptose 7-phosphate kinase / D-beta-D-heptose 1-phosphate adenosyltransferase: hldE.
Step 5: ADP-D-glycero-beta-D-manno-heptose => ADP-L-glycero-beta-D-manno-heptose. Reaction R05176.

CDP-Abe biosynthesis, Glc-1P => CDP-Abe (module M01030, partly present)
Step 1: D-Glucose 1-phosphate => CDP-glucose. CTP + D-Glucose 1-phosphate <=> Diphosphate + CDP-glucose (R00956, EC 2.7.7.33). Catalysed by glucose-1-phosphate cytidylyltransferase: rfbF (NH234_08890).
Step 2: CDP-glucose => CDP-4-dehydro-6-deoxy-D-glucose. CDP-glucose <=> CDP-4-dehydro-6-deoxy-D-glucose + H2O (R02426, EC 4.2.1.45). Catalysed by CDP-glucose 4,6-dehydratase: rfbG (NH234_08895).
Step 3: CDP-4-dehydro-6-deoxy-D-glucose => CDP-4-dehydro-3,6-dideoxy-D-glucose. Reaction R03391 or R03392.
Step 4: CDP-4-dehydro-3,6-dideoxy-D-glucose => CDP-abequose. Reaction R08711.

Further reactions
UDP-N-acetyl-alpha-D-glucosamine => UDP-2-acetamido-2,6-dideoxy-beta-L-arabino-hexos-4-ulose. UDP-N-acetyl-alpha-D-glucosamine <=> UDP-2-acetamido-2,6-dideoxy-beta-L-arabino-hexos-4-ulose + H2O (R09697, EC 4.2.1.115). Catalysed by UDP-N-acetylglucosamine 4,6-dehydratase: pseB (NH234_08930).
D-glycero-alpha-D-manno-Heptose 1,7-bisphosphate => D-glycero-alpha-D-manno-Heptose 1-phosphate. D-glycero-alpha-D-manno-Heptose 1,7-bisphosphate + H2O <=> D-glycero-alpha-D-manno-Heptose 1-phosphate + Orthophosphate (R09771, EC 3.1.3.83). Catalysed by D-glycero-D-manno-heptose 1,7-bisphosphate phosphatase: gmhB.
N-Acetylmuramic acid 6-phosphate => N-Acetylmuramate. N-Acetylmuramic acid 6-phosphate + H2O <=> N-Acetylmuramate + Orthophosphate (R11785, EC 3.1.3.105). Catalysed by N-acetyl-D-muramate 6-phosphate phosphatase: mupP (NH234_21655).
UDP-N-acetyl-alpha-D-glucosamine <=> UDP-N-acetyl-D-mannosamine (R00420, EC 5.1.3.14). Catalysed by UDP-N-acetylglucosamine 2-epimerase (non-hydrolysing): wecB (NH234_14120).
UDP-glucose <=> UDP-alpha-D-galactose (R00291, EC 5.1.3.2). Catalysed by UDP-glucose 4-epimerase: NH234_26540.
UDP-L-Ara4O => UDP-L-Ara4N. UDP-L-Ara4O + L-Glutamate <=> UDP-L-Ara4N + 2-Oxoglutarate (R07659, EC 2.6.1.87). Catalysed by UDP-4-amino-4-deoxy-L-arabinose-oxoglutarate aminotransferase: arnB (NH234_14800).
GDP-mannose => GDP-D-mannuronate. GDP-mannose + H2O + 2 NAD+ <=> GDP-D-mannuronate + 2 NADH + 2 H+ (R00880, EC 1.1.1.132). Catalysed by GDP-mannose 6-dehydrogenase: NH234_05830.
alpha-D-Glucose 6-phosphate <=> D-Fructose 6-phosphate (R13199, EC 5.3.1.9). Catalysed by glucose-6-phosphate isomerase: pgi (NH234_25410).
D-Fructose => D-Fructose 6-phosphate. ATP + D-Fructose <=> ADP + D-Fructose 6-phosphate (R00760, EC 2.7.1.4). Catalysed by fructokinase: NH234_15750.

Modules complete in this genome
CMP-KDO biosynthesis, ribulose-5P => CMP-KDO (M00063)
UDP-Glc biosynthesis, Glc => UDP-Glc (M00549)
Und-P-alpha-L-Ara4N biosynthesis, UDP-Glc => UDP-L-Ara4FN => Und-P-alpha-L-Ara4N (M00761)
dTDP-L-Rha biosynthesis, Glc-1P => dTDP-L-Rha (M00793)
UDP-GlcNAc biosynthesis, prokaryotes, Fru-6P => UDP-GlcNAc (M00909)
UDP-MurNAc biosynthesis, Fru-6P => UDP-MurNAc (M00995)
UDP-GlcA/GalA biosynthesis, UDP-Glc => UDP-GlcA => UDP-GalA (M00999)
UDP-MurNAc biosynthesis, anhMurNAc => UDP-MurNAc (M00996)
GDP-Man biosynthesis, Fru-6P => GDP-Man (M01000)
GDP-6-deoxy-Tal biosynthesis, GDP-Man => GDP-6-deoxy-Tal (M01019)
